Glycerophospholipid metabolism in Parabacteroides distasonis ATCC 8503 (part 2 of 2)
Subsystem of Parabacteroides distasonis ATCC 8503 (maitevs/proyecto_redes), a genome-scale metabolic model of Parabacteroides distasonis ATCC 8503. It holds 189 reactions and 13 genes.
The model file names no subsystems; reactions are grouped by the subsystem or pathway that their identifiers have in BiGG, VMH, KEGG or MetaCyc, so a group may be only a fragment of its pathway.

96. Anteisopentadecanoyl-phosphatidate cytidylyltransferase (DASYNAI15)
   CTP + H+ + 1,2-dianteisopentadecanoyl-sn-glycerol 3-phosphate (12-methyl-tetradecanoyl, anteiso-C15) -> CDP-1,2-dianteisopentadecanoylglycerol (12-methyl-tetradecanoyl, anteiso-C15) + Diphosphate  (cytosol)
   Genes: 435591_18_peg_1886

97. Anteisopentadecanoyl-CDPdiacylglycerol-serine O-phosphatidyltransferase (PSSAAI15)
   CDP-1,2-dianteisopentadecanoylglycerol (12-methyl-tetradecanoyl, anteiso-C15) + L-serine -> CMP + H+ + Phosphatidylserine (12-methyl-tetradecanoyl, anteiso-C15)  (cytosol)
   Genes: 435591_18_peg_2606

98. Anteisopentadecanoyl-phosphatidylserine decarboxylase (PSDAI15)
   H+ + Phosphatidylserine (12-methyl-tetradecanoyl, anteiso-C15) -> CO2 + Phosphatidylethanolamine (12-methyl-tetradecanoyl, anteiso-C15)  (cytosol)
   Genes: 435591_18_peg_2607

99. Lysophospholipase L2 (2-acylglycerophosphoethanolamine, n-C18:0) (LPLIPAL2E180), EC 3.1.1.5
   2-Acyl-sn-glycero-3-phosphoethanolamine (n-C18:0) + H2O -> Sn-Glycero-3-phosphoethanolamine + H+ + Octadecanoate (n-C18:0)  (cytosol)
   Genes: 435591_18_peg_2365

100. Diacylglycerol kinase (n-C12:0) (DAGK120)
   1,2-Diacyl-sn-glycerol (didodecanoyl, n-C12:0) + ATP-energy -> ADP + H+ + 1,2-didodecanoyl-sn-glycerol 3-phosphate  (cytosol)
   Genes: 435591_18_peg_1985

101. Phospholipase A1 (phosphatidate, n-C12:0) (PLIPA1A120)
   H2O + 1,2-didodecanoyl-sn-glycerol 3-phosphate -> Laurate + 2-dodecanoyl-sn-glycerol 3-phosphate + H+  (cytosol)
   Genes: 435591_18_peg_72

102. Lysophospholipase L2 (2-acylglycerophosphotidate, n-C12:0) (LPLIPAL2A120), EC 3.1.1.5
   H2O + 2-dodecanoyl-sn-glycerol 3-phosphate -> H+ + Laurate + Glycerol 3-phosphate  (cytosol)
   Genes: 435591_18_peg_2365

103. Phospholipase A2 (phosphatidate, n-C12:0) (PLIPA2A120)
   H2O + 1,2-didodecanoyl-sn-glycerol 3-phosphate -> 1-Dodecanoyl-Glycero-3-Phosphate + Laurate + H+  (cytosol)
   Genes: 435591_18_peg_72

104. Lysophospholipase L1 (2-acylglycerophosphotidate, n-C12:0) (LPLIPAL1A120)
   1-Dodecanoyl-Glycero-3-Phosphate + H2O -> Laurate + Glycerol 3-phosphate + H+  (cytosol)
   Genes: 435591_18_peg_2365

105. 1-tetradecanoyl-sn-glycerol 3-phosphate O-acyltransferase (n-C12:0) (AGPAT120), EC 2.3.1.51
   1-Dodecanoyl-Glycero-3-Phosphate + Dodecanoyl-ACP (n-C12:0ACP) -> Acyl carrier protein + 1,2-didodecanoyl-sn-glycerol 3-phosphate  (cytosol)
   Genes: 435591_18_peg_2367

106. CDP-diacylglycerol synthetase (n-C12:0) (DASYN120), EC 2.7.7.41
   CTP + H+ + 1,2-didodecanoyl-sn-glycerol 3-phosphate -> CDP-1,2-didodecanoylglycerol + Diphosphate  (cytosol)
   Genes: 435591_18_peg_1886

107. Phosphatidylserine syntase (n-C12:0) (PSSA120), EC 2.7.8.8
   CDP-1,2-didodecanoylglycerol + L-serine -> CMP + H+ + Phosphatidylserine (didodecanoyl, n-C12:0)  (cytosol)
   Genes: 435591_18_peg_2606

108. Phosphatidylserine decarboxylase (n-C12:0) (PSD120), EC 4.1.1.65
   H+ + Phosphatidylserine (didodecanoyl, n-C12:0) -> CO2 + Phosphatidylethanolamine (didodecanoyl, n-C12:0)  (cytosol)
   Genes: 435591_18_peg_2607

109. Phospholipase A1 (phosphatidylethanolamine, n-C12:0) (PLIPA1E120)
   H2O + Phosphatidylethanolamine (didodecanoyl, n-C12:0) -> 2-Acyl-sn-glycero-3-phosphoethanolamine (n-C12:0) + Laurate + H+  (cytosol)
   Genes: 435591_18_peg_72

110. Lysophospholipase L2 (2-acylglycerophosphoethanolamine, n-C12:0) (LPLIPAL2E120)
   2-Acyl-sn-glycero-3-phosphoethanolamine (n-C12:0) + H2O -> Laurate + Sn-Glycero-3-phosphoethanolamine + H+  (cytosol)
   Genes: 435591_18_peg_2365

111. Phospholipase A2 (phosphatidylethanolamine, n-C12:0) (PLIPA2E120)
   H2O + Phosphatidylethanolamine (didodecanoyl, n-C12:0) -> 1-Didecanoylglycerophosphoethanolamine (C12:0 Pe) + Laurate + H+  (cytosol)
   Genes: 435591_18_peg_72

112. Lysophospholipase L1 (2-acylglycerophosphoethanolamine, n-C12:0) (LPLIPAL1E120)
   1-Didecanoylglycerophosphoethanolamine (C12:0 Pe) + H2O -> Laurate + Sn-Glycero-3-phosphoethanolamine + H+  (cytosol)
   Genes: 435591_18_peg_2365

113. Diacylglycerol kinase (n-C14:0) (DAGK140)
   1,2-Diacyl-sn-glycerol (ditetradecanoyl, n-C14:0) + ATP-energy -> ADP + H+ + 1,2-ditetradecanoyl-sn-glycerol 3-phosphate  (cytosol)
   Genes: 435591_18_peg_1985

114. Diacylglycerol kinase (n-C14:1) (DAGK141)
   1,2-Diacyl-sn-glycerol (ditetradec-7-enoyl, n-C14:1) + ATP-energy -> ADP + H+ + 1,2-ditetradec-7-enoyl-sn-glycerol 3-phosphate  (cytosol)
   Genes: 435591_18_peg_1985

115. Phospholipase A1 (phosphatidate, n-C14:1) (PLIPA1A141)
   H2O + 1,2-ditetradec-7-enoyl-sn-glycerol 3-phosphate -> 7Z-tetradecenoic acid + 2-tetradec-7-enoyl-sn-glycerol 3-phosphate + H+  (cytosol)
   Genes: 435591_18_peg_72

116. Lysophospholipase L2 (2-acylglycerophosphotidate, n-C14:1) (LPLIPAL2A141), EC 3.1.1.5
   H2O + 2-tetradec-7-enoyl-sn-glycerol 3-phosphate -> H+ + Glycerol 3-phosphate + 7Z-tetradecenoic acid  (cytosol)
   Genes: 435591_18_peg_2365

117. Phospholipase A2 (phosphatidate, n-C14:1) (PLIPA2A141)
   H2O + 1,2-ditetradec-7-enoyl-sn-glycerol 3-phosphate -> 1-Acylglycerol-3P-7-Tetrade + H+ + 9E-Tetradecenoic Acid (N-C14:1)  (cytosol)
   Genes: 435591_18_peg_72

118. Lysophospholipase L1 (2-acylglycerophosphotidate, n-C14:1) (LPLIPAL1A141)
   1-Acylglycerol-3P-7-Tetrade + H2O -> Glycerol 3-phosphate + H+ + 9E-Tetradecenoic Acid (N-C14:1)  (cytosol)
   Genes: 435591_18_peg_2365

119. 1-tetradec-7-enoyl-sn-glycerol 3-phosphate O-acyltransferase (n-C14:1) (AGPAT141), EC 2.3.1.51
   1-Acylglycerol-3P-7-Tetrade + Myristelaidyl-ACP -> Acyl carrier protein + 1,2-ditetradec-7-enoyl-sn-glycerol 3-phosphate  (cytosol)
   Genes: 435591_18_peg_2367

120. CDP-diacylglycerol synthetase (n-C14:1) (DASYN141), EC 2.7.7.41
   CTP + H+ + 1,2-ditetradec-7-enoyl-sn-glycerol 3-phosphate -> CDP-1,2-ditetradec-7-enoylglycerol + Diphosphate  (cytosol)
   Genes: 435591_18_peg_1886

121. Phosphatidylserine syntase (n-C14:1) (PSSA141)
   CDP-1,2-ditetradec-7-enoylglycerol + L-serine -> CMP + H+ + Phosphatidylserine (ditetradec-7-enoyl, n-C14:1)  (cytosol)
   Genes: 435591_18_peg_2606

122. Phosphatidylserine decarboxylase (n-C14:1) (PSD141)
   H+ + Phosphatidylserine (ditetradec-7-enoyl, n-C14:1) -> CO2 + Phosphatidylethanolamine (ditetradec-7-enoyl, n-C14:1)  (cytosol)
   Genes: 435591_18_peg_2607

123. Phospholipase A1 (phosphatidylethanolamine, n-C14:1) (PLIPA1E141)
   H2O + Phosphatidylethanolamine (ditetradec-7-enoyl, n-C14:1) -> 2-Acyl-sn-glycero-3-phosphoethanolamine (n-C14:1) + H+ + 9E-Tetradecenoic Acid (N-C14:1)  (cytosol)
   Genes: 435591_18_peg_72

124. Lysophospholipase L2 (2-acylglycerophosphoethanolamine, n-C14:1) (LPLIPAL2E141)
   2-Acyl-sn-glycero-3-phosphoethanolamine (n-C14:1) + H2O -> Sn-Glycero-3-phosphoethanolamine + H+ + 9E-Tetradecenoic Acid (N-C14:1)  (cytosol)
   Genes: 435591_18_peg_2365

125. Phospholipase A2 (phosphatidylethanolamine, n-C14:1) (PLIPA2E141)
   H2O + Phosphatidylethanolamine (ditetradec-7-enoyl, n-C14:1) -> 1-Acyl-sn-glycero-3-phosphoethanolamine (n-C14:1) + H+ + 9E-Tetradecenoic Acid (N-C14:1)  (cytosol)
   Genes: 435591_18_peg_72

126. Lysophospholipase L1 (2-acylglycerophosphoethanolamine, n-C14:1) (LPLIPAL1E141)
   1-Acyl-sn-glycero-3-phosphoethanolamine (n-C14:1) + H2O -> Sn-Glycero-3-phosphoethanolamine + H+ + 9E-Tetradecenoic Acid (N-C14:1)  (cytosol)
   Genes: 435591_18_peg_2365

127. Diacylglycerol kinase (n-C16:0) (DAGK160), EC 2.7.1.107
   1,2-Diacyl-sn-glycerol (dihexadecanoyl, n-C16:0) + ATP-energy -> ADP + H+ + Phosphatidate-Bile-Pc-Pool  (cytosol)
   Genes: 435591_18_peg_1985

128. Diacylglycerol kinase (n-C16:1) (DAGK161)
   1,2-Diacyl-sn-glycerol (dihexadec-9-enoyl, n-C16:1) + ATP-energy -> ADP + H+ + 1,2-dihexadec-9-enoyl-sn-glycerol 3-phosphate  (cytosol)
   Genes: 435591_18_peg_1985

129. Phospholipase A1 (phosphatidate, n-C16:1) (PLIPA1A161)
   H2O + 1,2-dihexadec-9-enoyl-sn-glycerol 3-phosphate -> 2-hexadec-9-enoyl-sn-glycerol 3-phosphate + Hexadecenoate (n-C16:1) + H+  (cytosol)
   Genes: 435591_18_peg_72

130. Lysophospholipase L2 (2-acylglycerophosphotidate, n-C16:1) (LPLIPAL2A161)
   H2O + 2-hexadec-9-enoyl-sn-glycerol 3-phosphate -> H+ + Glycerol 3-phosphate + Hexadecenoate (n-C16:1)  (cytosol)
   Genes: 435591_18_peg_2365

131. Phospholipase A2 (phosphatidate, n-C16:1) (PLIPA2A161)
   H2O + 1,2-dihexadec-9-enoyl-sn-glycerol 3-phosphate -> 1-(9Z-Hexadecenoyl)-Glycero-3-Phosphate + H+ + Hexadecenoate (n-C16:1)  (cytosol)
   Genes: 435591_18_peg_72

132. Lysophospholipase L1 (2-acylglycerophosphotidate, n-C16:1) (LPLIPAL1A161)
   1-(9Z-Hexadecenoyl)-Glycero-3-Phosphate + H2O -> Glycerol 3-phosphate + H+ + Hexadecenoate (n-C16:1)  (cytosol)
   Genes: 435591_18_peg_2365

133. 1-hexadec-7-enoyl-sn-glycerol 3-phosphate O-acyltransferase (n-C16:1) (AGPAT161), EC 2.3.1.51
   1-(9Z-Hexadecenoyl)-Glycero-3-Phosphate + Cis-hexadec-9-enoyl-[acyl-carrier protein] (n-C16:1) -> Acyl carrier protein + 1,2-dihexadec-9-enoyl-sn-glycerol 3-phosphate  (cytosol)
   Genes: 435591_18_peg_2367

134. CDP-diacylglycerol synthetase (n-C16:1) (DASYN161), EC 2.7.7.41
   CTP + H+ + 1,2-dihexadec-9-enoyl-sn-glycerol 3-phosphate -> CDP-1,2-dihexadec-9-enoylglycerol + Diphosphate  (cytosol)
   Genes: 435591_18_peg_1886

135. Phosphatidylserine syntase (n-C16:1) (PSSA161), EC 2.7.8.8
   CDP-1,2-dihexadec-9-enoylglycerol + L-serine -> CMP + H+ + Phosphatidylserine (dihexadec-9-enoyl, n-C16:1)  (cytosol)
   Genes: 435591_18_peg_2606

136. Phosphatidylserine decarboxylase (n-C16:1) (PSD161), EC 4.1.1.65
   H+ + Phosphatidylserine (dihexadec-9-enoyl, n-C16:1) -> CO2 + Phosphatidylethanolamine (dihexadec-9enoyl, n-C16:1)  (cytosol)
   Genes: 435591_18_peg_2607

137. Phospholipase A1 (phosphatidylethanolamine, n-C16:1) (PLIPA1E161)
   H2O + Phosphatidylethanolamine (dihexadec-9enoyl, n-C16:1) -> 2-Acyl-sn-glycero-3-phosphoethanolamine (n-C16:1) + H+ + Hexadecenoate (n-C16:1)  (cytosol)
   Genes: 435591_18_peg_72

138. Lysophospholipase L2 (2-acylglycerophosphoethanolamine, n-C16:1) (LPLIPAL2E161)
   2-Acyl-sn-glycero-3-phosphoethanolamine (n-C16:1) + H2O -> Sn-Glycero-3-phosphoethanolamine + H+ + Hexadecenoate (n-C16:1)  (cytosol)
   Genes: 435591_18_peg_2365

139. Phospholipase A2 (phosphatidylethanolamine, n-C16:1) (PLIPA2E161)
   H2O + Phosphatidylethanolamine (dihexadec-9enoyl, n-C16:1) -> 1-Hexadecenoylglycerophosphoethanolamine (C16:1 Pe, Delta 9) + H+ + Hexadecenoate (n-C16:1)  (cytosol)
   Genes: 435591_18_peg_72

140. Lysophospholipase L1 (2-acylglycerophosphoethanolamine, n-C16:1) (LPLIPAL1E161)
   1-Hexadecenoylglycerophosphoethanolamine (C16:1 Pe, Delta 9) + H2O -> Sn-Glycero-3-phosphoethanolamine + H+ + Hexadecenoate (n-C16:1)  (cytosol)
   Genes: 435591_18_peg_2365

141. Diacylglycerol kinase (n-C18:0) (DAGK180)
   1,2-Diacyl-sn-glycerol (dioctadecanoyl, n-C18:0) + ATP-energy -> ADP + H+ + 1,2-dioctadecanoyl-sn-glycerol 3-phosphate  (cytosol)
   Genes: 435591_18_peg_1985

142. Diacylglycerol kinase (n-C18:1) (DAGK181)
   1,2-Diacyl-sn-glycerol (dioctadec-11-enoyl, n-C18:1) + ATP-energy -> ADP + H+ + 1,2-dioctadec-11-enoyl-sn-glycerol 3-phosphate  (cytosol)
   Genes: 435591_18_peg_1985

143. Phospholipase A1 (phosphatidate, n-C18:1) (PLIPA1A181)
   H2O + 1,2-dioctadec-11-enoyl-sn-glycerol 3-phosphate -> 2-octadec-11-enoyl-sn-glycerol 3-phosphate + Octadecenoate (N-C18:1)  (cytosol)
   Genes: 435591_18_peg_72

144. Lysophospholipase L2 (2-acylglycerophosphotidate, n-C18:1) (LPLIPAL2A181)
   2-octadec-11-enoyl-sn-glycerol 3-phosphate + H2O -> Glycerol 3-phosphate + 2 H+ + Octadecenoate (N-C18:1)  (cytosol)
   Genes: 435591_18_peg_2365

145. Phospholipase A2 (phosphatidate, n-C18:1) (PLIPA2A181)
   H2O + 1,2-dioctadec-11-enoyl-sn-glycerol 3-phosphate -> 1-octadec-11-enoyl-sn-glycerol 3-phosphate + H+ + Octadecenoate (N-C18:1)  (cytosol)
   Genes: 435591_18_peg_72

146. Lysophospholipase L1 (2-acylglycerophosphotidate, n-C18:1) (LPLIPAL1A181)
   1-octadec-11-enoyl-sn-glycerol 3-phosphate + H2O -> Glycerol 3-phosphate + H+ + Octadecenoate (N-C18:1)  (cytosol)
   Genes: 435591_18_peg_2365

147. 1-octadec-7-enoyl-sn-glycerol 3-phosphate O-acyltransferase (n-C18:1) (AGPAT181), EC 2.3.1.51
   1-octadec-11-enoyl-sn-glycerol 3-phosphate + Cis-octadec-11-enoyl-[acyl-carrier protein] (n-C18:1) -> Acyl carrier protein + 1,2-dioctadec-11-enoyl-sn-glycerol 3-phosphate  (cytosol)
   Genes: 435591_18_peg_2367

148. CDP-diacylglycerol synthetase (n-C18:1) (DASYN181), EC 2.7.7.41
   CTP + H+ + 1,2-dioctadec-11-enoyl-sn-glycerol 3-phosphate -> CDP-1,2-dioctadec-11-enoylglycerol + Diphosphate  (cytosol)
   Genes: 435591_18_peg_1886

149. Phosphatidylserine syntase (n-C18:1) (PSSA181), EC 2.7.8.8
   CDP-1,2-dioctadec-11-enoylglycerol + L-serine -> CMP + H+ + Phosphatidylserine (dioctadec-11-enoyl, n-C18:1)  (cytosol)
   Genes: 435591_18_peg_2606

150. Phosphatidylserine decarboxylase (n-C18:1) (PSD181), EC 4.1.1.65
   H+ + Phosphatidylserine (dioctadec-11-enoyl, n-C18:1) -> CO2 + Phosphatidylethanolamine (dioctadec-11-enoyl, n-C18:1)  (cytosol)
   Genes: 435591_18_peg_2607

151. Phospholipase A1 (phosphatidylethanolamine, n-C18:1) (PLIPA1E181)
   H2O + Phosphatidylethanolamine (dioctadec-11-enoyl, n-C18:1) -> 2-Acyl-sn-glycero-3-phosphoethanolamine (n-C18:1) + H+ + Octadecenoate (N-C18:1)  (cytosol)
   Genes: 435591_18_peg_72

152. Lysophospholipase L2 (2-acylglycerophosphoethanolamine, n-C18:1) (LPLIPAL2E181)
   2-Acyl-sn-glycero-3-phosphoethanolamine (n-C18:1) + H2O -> Sn-Glycero-3-phosphoethanolamine + H+ + Octadecenoate (N-C18:1)  (cytosol)
   Genes: 435591_18_peg_2365

153. Phospholipase A2 (phosphatidylethanolamine, n-C18:1) (PLIPA2E181)
   H2O + Phosphatidylethanolamine (dioctadec-11-enoyl, n-C18:1) -> 1-Oleoylglycerophosphoethanolamine (Delta 9) + H+ + Octadecenoate (N-C18:1)  (cytosol)
   Genes: 435591_18_peg_72

154. Lysophospholipase L1 (2-acylglycerophosphoethanolamine, n-C18:1) (LPLIPAL1E181)
   1-Oleoylglycerophosphoethanolamine (Delta 9) + H2O -> Sn-Glycero-3-phosphoethanolamine + H+ + Octadecenoate (N-C18:1)  (cytosol)
   Genes: 435591_18_peg_2365

155. Anteisoheptadecanoyl-Diacylglycerol kinase (IAHDGK)
   1,2-Dianteisoheptadecanoyl-sn-glycerol + ATP-energy -> ADP + H+ + 1,2-dianteisoheptadecanoyl-sn-glycerol 3-phosphate (14-methyl-hexadecanoyl, anteiso-C17)  (cytosol)
   Genes: 435591_18_peg_1985

156. Anteisopentadecanoyl-Diacylglycerol kinase (IAPDGK)
   1,2-Dianteisopentadecanoyl-sn-glycerol + ATP-energy -> ADP + H+ + 1,2-dianteisopentadecanoyl-sn-glycerol 3-phosphate (12-methyl-tetradecanoyl, anteiso-C15)  (cytosol)
   Genes: 435591_18_peg_1985

157. Isoheptadecanoyl-Diacylglycerol kinase (IHDGK)
   1,2-Diisoheptadecanoyl-sn-glycerol + ATP-energy -> ADP + H+ + 1,2-diisoheptadecanoyl-sn-glycerol 3-phosphate (15-methyl-hexadecanoyl, iso-C17)  (cytosol)
   Genes: 435591_18_peg_1985

158. Isohexadecanoyl-Diacylglycerol kinase (IHXDGK)
   1,2-Diisohexadecanoyl-sn-glycerol + ATP-energy -> ADP + H+ + 1,2-diisohexadecanoyl-sn-glycerol 3-phosphate (14-methyl-pentadecanoyl, iso-C16)  (cytosol)
   Genes: 435591_18_peg_1985

159. Isopentadecanoyl-Diacylglycerol kinase (IPDGK)
   1,2-Diisopentadecanoyl-sn-glycerol + ATP-energy -> ADP + H+ + 1,2-diisopentadecanoyl-sn-glycerol 3-phosphate (13-methyl-tetradecanoyl, iso-C15)  (cytosol)
   Genes: 435591_18_peg_1985

160. Isotetradecanoyl-Diacylglycerol kinase (ITDGK)
   1,2-Diisotetradecanoyl-sn-glycerol + ATP-energy -> ADP + H+ + 1,2-diisotetradecanoyl-sn-glycerol 3-phosphate (12-methyl-tridecanoyl, iso-C14)  (cytosol)
   Genes: 435591_18_peg_1985

161. Phospholipase A1 (phosphatidylglycerol, n-C12:0) (PLIPA1G120)
   H2O + Phosphatidylglycerol (didodecanoyl, n-C12:0) -> 2-Acyl-sn-glycero-3-phosphoglycerol (n-C12:0) + Laurate + H+  (cytosol)
   Genes: 435591_18_peg_72

162. Lysophospholipase L2 (2-acylglycerophosphoglycerol, n-C12:0) (LPLIPAL2G120)
   2-Acyl-sn-glycero-3-phosphoglycerol (n-C12:0) + H2O -> Laurate + Glycerophosphoglycerol + H+  (cytosol)
   Genes: 435591_18_peg_2365

163. Phospholipase A1 (phosphatidylglycerol, n-C14:0) (PLIPA1G140)
   H2O + Phosphatidylglycerol (ditetradecanoyl, n-C14:0) -> 2-Acyl-sn-glycero-3-phosphoglycerol (n-C14:0) + H+ + Tetradecanoate (n-C14:0)  (cytosol)
   Genes: 435591_18_peg_72

164. Lysophospholipase L2 (2-acylglycerophosphoglycerol, n-C14:0) (LPLIPAL2G140)
   2-Acyl-sn-glycero-3-phosphoglycerol (n-C14:0) + H2O -> Glycerophosphoglycerol + H+ + Tetradecanoate (n-C14:0)  (cytosol)
   Genes: 435591_18_peg_2365

165. Phospholipase A1 (phosphatidylglycerol, n-C14:1) (PLIPA1G141)
   H2O + Phosphatidylglycerol (ditetradec-7-enoyl, n-C14:1) -> 2-Acyl-sn-glycero-3-phosphoglycerol (n-C14:1) + H+ + 9E-Tetradecenoic Acid (N-C14:1)  (cytosol)
   Genes: 435591_18_peg_72

166. Lysophospholipase L2 (2-acylglycerophosphoglycerol, n-C14:1) (LPLIPAL2G141)
   2-Acyl-sn-glycero-3-phosphoglycerol (n-C14:1) + H2O -> Glycerophosphoglycerol + H+ + 9E-Tetradecenoic Acid (N-C14:1)  (cytosol)
   Genes: 435591_18_peg_2365

167. Phospholipase A1 (phosphatidylglycerol, n-C16:0) (PLIPA1G160)
   H2O + Phosphatidylglycerol (dihexadecanoyl, n-C16:0) -> 2-Acyl-sn-glycero-3-phosphoglycerol (n-C16:0) + H+ + Hexadecanoate (n-C16:0)  (cytosol)
   Genes: 435591_18_peg_72

168. Lysophospholipase L2 (2-acylglycerophosphoglycerol, n-C16:0) (LPLIPAL2G160)
   2-Acyl-sn-glycero-3-phosphoglycerol (n-C16:0) + H2O -> Glycerophosphoglycerol + H+ + Hexadecanoate (n-C16:0)  (cytosol)
   Genes: 435591_18_peg_2365

169. Phospholipase A1 (phosphatidylglycerol, n-C16:1) (PLIPA1G161)
   H2O + Phosphatidylglycerol (dihexadec-9-enoyl, n-C16:1) -> 2-Acyl-sn-glycero-3-phosphoglycerol (n-C16:1) + H+ + Hexadecenoate (n-C16:1)  (cytosol)
   Genes: 435591_18_peg_72

170. Lysophospholipase L2 (2-acylglycerophosphoglycerol, n-C16:1) (LPLIPAL2G161)
   2-Acyl-sn-glycero-3-phosphoglycerol (n-C16:1) + H2O -> Glycerophosphoglycerol + H+ + Hexadecenoate (n-C16:1)  (cytosol)
   Genes: 435591_18_peg_2365

171. Phospholipase A1 (phosphatidylglycerol, n-C18:1) (PLIPA1G181)
   H2O + Phosphatidylglycerol (dioctadec-11-enoyl, n-C18:1) -> 2-Acyl-sn-glycero-3-phosphoglycerol (n-C18:1) + H+ + Octadecenoate (N-C18:1)  (cytosol)
   Genes: 435591_18_peg_72

172. Lysophospholipase L2 (2-acylglycerophosphoglycerol, n-C18:1) (LPLIPAL2G181)
   2-Acyl-sn-glycero-3-phosphoglycerol (n-C18:1) + H2O -> Glycerophosphoglycerol + H+ + Octadecenoate (N-C18:1)  (cytosol)
   Genes: 435591_18_peg_2365

173. Phospholipase A2 (phosphatidylglycerol, n-C12:0) (PLIPA2G120)
   H2O + Phosphatidylglycerol (didodecanoyl, n-C12:0) -> 1-Acyl-sn-glycero-3-phosphoglycerol (n-C12:0) + Laurate + H+  (cytosol)
   Genes: 435591_18_peg_72

174. Lysophospholipase L1 (2-acylglycerophosphoglycerol, n-C12:0) (LPLIPAL1G120)
   1-Acyl-sn-glycero-3-phosphoglycerol (n-C12:0) + H2O -> Laurate + Glycerophosphoglycerol + H+  (cytosol)
   Genes: 435591_18_peg_2365

175. Phospholipase A2 (phosphatidylglycerol, n-C14:0) (PLIPA2G140)
   H2O + Phosphatidylglycerol (ditetradecanoyl, n-C14:0) -> 1-Acyl-sn-glycero-3-phosphoglycerol (n-C14:0) + H+ + Tetradecanoate (n-C14:0)  (cytosol)
   Genes: 435591_18_peg_72

176. Lysophospholipase L1 (2-acylglycerophosphoglycerol, n-C14:0) (LPLIPAL1G140)
   1-Acyl-sn-glycero-3-phosphoglycerol (n-C14:0) + H2O -> Glycerophosphoglycerol + H+ + Tetradecanoate (n-C14:0)  (cytosol)
   Genes: 435591_18_peg_2365

177. Phospholipase A2 (phosphatidylglycerol, n-C14:1) (PLIPA2G141)
   H2O + Phosphatidylglycerol (ditetradec-7-enoyl, n-C14:1) -> 1-Acyl-sn-glycero-3-phosphoglycerol (n-C14:1) + H+ + 9E-Tetradecenoic Acid (N-C14:1)  (cytosol)
   Genes: 435591_18_peg_72

178. Lysophospholipase L1 (2-acylglycerophosphoglycerol, n-C14:1) (LPLIPAL1G141)
   1-Acyl-sn-glycero-3-phosphoglycerol (n-C14:1) + H2O -> Glycerophosphoglycerol + H+ + 9E-Tetradecenoic Acid (N-C14:1)  (cytosol)
   Genes: 435591_18_peg_2365

179. Phospholipase A2 (phosphatidylglycerol, n-C16:0) (PLIPA2G160)
   H2O + Phosphatidylglycerol (dihexadecanoyl, n-C16:0) -> 1-Acyl-sn-glycero-3-phosphoglycerol (n-C16:0) + H+ + Hexadecanoate (n-C16:0)  (cytosol)
   Genes: 435591_18_peg_72

180. Lysophospholipase L1 (2-acylglycerophosphoglycerol, n-C16:0) (LPLIPAL1G160)
   1-Acyl-sn-glycero-3-phosphoglycerol (n-C16:0) + H2O -> Glycerophosphoglycerol + H+ + Hexadecanoate (n-C16:0)  (cytosol)
   Genes: 435591_18_peg_2365

181. Phospholipase A2 (phosphatidylglycerol, n-C16:1) (PLIPA2G161)
   H2O + Phosphatidylglycerol (dihexadec-9-enoyl, n-C16:1) -> 1-Acyl-sn-glycero-3-phosphoglycerol (n-C16:1) + H+ + Hexadecenoate (n-C16:1)  (cytosol)
   Genes: 435591_18_peg_72

182. Lysophospholipase L1 (2-acylglycerophosphoglycerol, n-C16:1) (LPLIPAL1G161)
   1-Acyl-sn-glycero-3-phosphoglycerol (n-C16:1) + H2O -> Glycerophosphoglycerol + H+ + Hexadecenoate (n-C16:1)  (cytosol)
   Genes: 435591_18_peg_2365

183. Phospholipase A2 (phosphatidylglycerol, n-C18:1) (PLIPA2G181)
   H2O + Phosphatidylglycerol (dioctadec-11-enoyl, n-C18:1) -> 1-Acyl-sn-glycero-3-phosphoglycerol (n-C18:1) + H+ + Octadecenoate (N-C18:1)  (cytosol)
   Genes: 435591_18_peg_72

184. Lysophospholipase L1 (2-acylglycerophosphoglycerol, n-C18:1) (LPLIPAL1G181)
   1-Acyl-sn-glycero-3-phosphoglycerol (n-C18:1) + H2O -> Glycerophosphoglycerol + H+ + Octadecenoate (N-C18:1)  (cytosol)
   Genes: 435591_18_peg_2365

185. Glycerophosphodiester Phosphodiesterase (Glycerophosphocholine) (GPDDA1), EC 3.1.4.2, 3.1.4.46
   Sn-Glycero-3-phosphocholine + H2O -> Choline + Glycerol 3-phosphate + H+  (cytosol)
   Genes: 435591_18_peg_399 or 435591_18_peg_4004

186. Anteisoheptadecanoyl-UDP-glucosyltransferase (monoglucosyl) (AIHDUDPMG)
   1,2-Dianteisoheptadecanoyl-sn-glycerol + UDPglucose <-> H+ + Monoglucosyl-1,2 dianteisoheptadecanoylglycerol + UDP  (cytosol)
   Genes: 435591_18_peg_1875

187. Anteisoheptadecanoyl-UDP-glucosyltransferase (diglucosyl) (AIHDUPDG)
   Monoglucosyl-1,2 dianteisoheptadecanoylglycerol + UDPglucose <-> Diglucosyl-1,2 dianteisoheptadecanoylglycerol + H+ + UDP  (cytosol)
   Genes: 435591_18_peg_1875

188. Anteisopentadecanoyl-UDP-glucosyltransferase (monoglucosyl) (AIPDUDPMG)
   1,2-Dianteisopentadecanoyl-sn-glycerol + UDPglucose <-> H+ + Monoglucosyl-1,2 dianteisopentadecanoylglycerol + UDP  (cytosol)
   Genes: 435591_18_peg_1875

189. Anteisopentadecanoyl-UDP-glucosyltransferase (diglucosyl) (AIPDUDPG)
   Monoglucosyl-1,2 dianteisopentadecanoylglycerol + UDPglucose <-> Diglucosyl-1,2 dianteisopentadecanoylglycerol + H+ + UDP  (cytosol)
   Genes: 435591_18_peg_1875